One subsystem of Saccharomyces_cerevisiae_(baker's_yeast)_SEED_model (yw595/SEED), a genome-scale metabolic model of Saccharomyces cerevisiae: 11 reactions and 6 genes.
The model file names no subsystems; reactions are grouped by the subsystem or pathway that their identifiers have in BiGG, VMH, KEGG or MetaCyc, so a group may be only a fragment of its pathway.

- 3 H2O + GTP → PPi + Formate + H+ + 2,5-Diamino-6-(5'-phosphoribosylamino)-4-pyrimidineone in the cytosol. GTP 7,8-8,9-dihydrolase (pyrophosphate-forming) (EC 3.5.4.25), encoded by RIB1.
- H2O + H+ + 2,5-Diamino-6-(5'-phosphoribosylamino)-4-pyrimidineone → NH3 + 5-Amino-6--5-phosphoribosylaminouracil in the cytosol. 2,5-Diamino-6-hydroxy-4-(5-phosphoribosylamino)-pyrimidine (EC 3.5.4.26), encoded by RIB7.
- NADP + 5-Amino-6--5-phosphoribitylaminouracil ⇌ NADPH + H+ + 5-Amino-6--5-phosphoribosylaminouracil in the cytosol. 5-amino-6-(5-phosphoribitylamino)uracil:NADP+ 1'-oxidoreductase (EC 1.1.1.193), encoded by RIB7.
- H2O + 5-Amino-6--5-phosphoribitylaminouracil → Phosphate + H+ + 4--1-D-Ribitylamino-5-aminouracil in the cytosol. pyrimidine phosphatase (EC 3.1.3.-), encoded by unknown gene.
- 4--1-D-Ribitylamino-5-aminouracil + 3-4-dihydroxy-2-butanone4-phosphate ⇌ 2 H2O + Phosphate + H+ + 6-7-Dimethyl-8--1-D-ribityllumazine in the cytosol. 6,7-Dimethyl-8-(1-D-ribityl)lumazine:6,7-dimethyl-8-(1-D-ribityl) (EC 2.5.1.78), encoded by RIB5.
- D-Ribulose5-phosphate → Formate + H+ + 3-4-dihydroxy-2-butanone4-phosphate in the cytosol. 3,4-Dihydroxy-2-butanone 4-phosphate synthase (EC 4.1.99.12), encoded by unknown gene.
- ATP + FMN → PPi + FAD in the cytosol. ATP:FMN adenylyltransferase (EC 2.7.7.2), encoded by FAD1.
- ATP + Riboflavin ⇌ ADP + FMN in the cytosol. ATP:riboflavin 5'-phosphotransferase (EC 2.7.1.26), encoded by FMN1.
- ATP + Riboflavin ⇌ ADP + FMN in the cytosol. ATP:riboflavin 5'-phosphotransferase (EC 2.7.1.26), encoded by FMN1.
- H2O + FMN → Phosphate + H+ + Riboflavin in the cytosol. Riboflavin-5-phosphate phosphohydrolase (acid optimum) (EC 3.1.3.2), encoded by PHO11.
- ATP + FMN → PPi + FAD in the cytosol. ATP:FMN adenylyltransferase (EC 2.7.7.2), encoded by FAD1.

Genes: FAD1, FMN1, PHO11, RIB1, RIB5, RIB7

Subsystem: Riboflavin metabolism